2,4,5-trichlorophenoxyacetate degradation in an organism or community that the file does not name
Subsystem of Onthocola_B_stercoravium_corn_gapFilled_adapted (ParkinsonLab/Chicken_microbiome), a genome-scale metabolic model of an organism or community that the file does not name. It holds 3 reactions and 1 gene.

- H+ + NADH + Maleylacetate => NAD + 3-Oxoadipate in the cytosol. 3-oxoadipate:NAD+ oxidoreductase (EC 1.3.1.32), encoded by k141_208_279_1709. KEGG R02988; MetaNetX MNXR107871.
- H+ + NADPH + Maleylacetate => NADP + 3-Oxoadipate in the cytosol. 3-oxoadipate:NADP+ oxidoreductase (EC 1.3.1.32), encoded by k141_208_279_1709. KEGG R02989; MetaNetX MNXR107872.
- H+ + NADH + 5-Methylmaleylacetate => NAD + 2-Methyl-3-oxoadipate in the cytosol. maleylacetate reductase (EC 1.3.1.32), encoded by k141_208_279_1709.